# Glycolysis / Gluconeogenesis - Campylobacter fetus subsp. fetus 04/554
KEGG pathway cft00010
Organism: Campylobacter fetus subsp. fetus 04/554 (Prokaryotes > Bacteria > Campylobacterota > Campylobacter)
The steps and any description are KEGG's general ones. This genome's genes are matched to them by orthology.
Class: Metabolism > Carbohydrate metabolism

Glycolysis is the process of converting glucose into pyruvate and generating small amounts of ATP (energy) and NADH (reducing power). It is a central pathway that produces important precursor metabolites: six-carbon compounds of glucose-6P and fructose-6P and three-carbon compounds of glycerone-P, glyceraldehyde-3P, glycerate-3P, phosphoenolpyruvate, and pyruvate. Acetyl-CoA, another important precursor metabolite, is produced by oxidative decarboxylation of pyruvate. When the enzyme genes of this pathway are examined in completely sequenced genomes, the reaction steps of three-carbon compounds from glycerone-P to pyruvate form a conserved core module, which is found in almost all organisms and which sometimes contains operon structures in bacterial genomes. Gluconeogenesis is a synthesis pathway of glucose from noncarbohydrate precursors. It is essentially a reversal of glycolysis with minor variations of alternative paths.

Gluconeogenesis, oxaloacetate => fructose-6P (module M00003, complete in this genome):
1) Oxaloacetate => Phosphoenolpyruvate. ATP + Oxaloacetate <=> ADP + Phosphoenolpyruvate + CO2 (R00341, EC 4.1.1.49). Catalysed by phosphoenolpyruvate carboxykinase (ATP): pckA (CFF04554_1320).
2) Phosphoenolpyruvate <=> 2-Phospho-D-glycerate. 2-Phospho-D-glycerate <=> Phosphoenolpyruvate + H2O (R00658, EC 4.2.1.11). Catalysed by enolase 1/2/3: eno (CFF04554_0201).
3) 2-Phospho-D-glycerate <=> 3-Phospho-D-glycerate (R01518, EC 5.4.2.12). Catalysed by 2,3-bisphosphoglycerate-independent phosphoglycerate mutase: pgm (CFF04554_1376).
4) 3-Phospho-D-glycerate <=> 3-Phospho-D-glyceroyl phosphate. ATP + 3-Phospho-D-glycerate <=> ADP + 3-Phospho-D-glyceroyl phosphate (R01512, EC 2.7.2.3). Catalysed by phosphoglycerate kinase: pgk (CFF04554_1441).
5) 3-Phospho-D-glyceroyl phosphate <=> D-Glyceraldehyde 3-phosphate. D-Glyceraldehyde 3-phosphate + Orthophosphate + NAD+ <=> 3-Phospho-D-glyceroyl phosphate + NADH + H+ (R01061, EC 1.2.1.12). Catalysed by glyceraldehyde 3-phosphate dehydrogenase (phosphorylating): gapA (CFF04554_1442).
6) D-Glyceraldehyde 3-phosphate <=> Glycerone phosphate (R01015, EC 5.3.1.1). Catalysed by triosephosphate isomerase (TIM): tpiA (CFF04554_1440).
7) Glycerone phosphate + D-Glyceraldehyde 3-phosphate <=> D-Fructose 1,6-bisphosphate. D-Fructose 1,6-bisphosphate <=> Glycerone phosphate + D-Glyceraldehyde 3-phosphate (R01068, EC 4.1.2.13). Catalysed by fructose-bisphosphate aldolase, class II: fbaA (CFF04554_0507).
8) D-Fructose 1,6-bisphosphate => D-Fructose 6-phosphate. D-Fructose 1,6-bisphosphate + H2O <=> D-Fructose 6-phosphate + Orthophosphate (R00762, EC 3.1.3.11). Catalysed by fructose-1,6-bisphosphatase I: fbp (CFF04554_0800).

Glycolysis (Embden-Meyerhof pathway), glucose => pyruvate (module M00001, partly present):
1) alpha-D-Glucose => alpha-D-Glucose 6-phosphate. Reaction R01786 or R02189 or R09085. No gene is listed for this step.
2) alpha-D-Glucose 6-phosphate <=> D-Fructose 6-phosphate (R13199, EC 5.3.1.9). Catalysed by glucose-6-phosphate isomerase: pgi (CFF04554_0079).
3) D-Fructose 6-phosphate => D-Fructose 1,6-bisphosphate. Reaction R00756 or R05805. No gene is listed for this step.
4) D-Fructose 1,6-bisphosphate <=> Glycerone phosphate + D-Glyceraldehyde 3-phosphate. Reaction R01068 (fbaA), as in step 7 of module M00003.
5) Glycerone phosphate <=> D-Glyceraldehyde 3-phosphate. Reaction R01015 (tpiA), as in step 6 of module M00003.
6) D-Glyceraldehyde 3-phosphate <=> 3-Phospho-D-glyceroyl phosphate. Reaction R01061 (gapA), as in step 5 of module M00003.
7) 3-Phospho-D-glyceroyl phosphate <=> 3-Phospho-D-glycerate. Reaction R01512 (pgk), as in step 4 of module M00003.
8) 3-Phospho-D-glycerate <=> 2-Phospho-D-glycerate. Reaction R01518 (pgm), as in step 3 of module M00003.
9) 2-Phospho-D-glycerate <=> Phosphoenolpyruvate. Reaction R00658 (eno), as in step 2 of module M00003.
10) Phosphoenolpyruvate => Pyruvate. ATP + Pyruvate <=> ADP + Phosphoenolpyruvate (R00200, EC 2.7.1.40). Catalysed by pyruvate kinase: pykF (CFF04554_0623).

Further reactions:
- Pyruvate <=> Acetyl-CoA. 2 Reduced ferredoxin + Acetyl-CoA + CO2 + 2 H+ <=> 2 Oxidized ferredoxin + Pyruvate + CoA (R01196, EC 1.2.7.1, 1.2.7.11). Catalysed by 2-oxoglutarate/2-oxoacid ferredoxin oxidoreductase subunit alpha: oorA (CFF04554_0909); 2-oxoglutarate/2-oxoacid ferredoxin oxidoreductase subunit beta: oorB (CFF04554_0908); pyruvate-ferredoxin/flavodoxin oxidoreductase: por (CFF04554_0391).
- alpha-D-Glucose 6-phosphate <=> beta-D-Glucose 6-phosphate (R02739, EC 5.3.1.9). Catalysed by glucose-6-phosphate isomerase: pgi.
- alpha-D-Glucose 6-phosphate <=> beta-D-Fructose 6-phosphate (R02740, EC 5.3.1.9). Catalysed by glucose-6-phosphate isomerase: pgi.
- D-Glucose 1-phosphate <=> alpha-D-Glucose 6-phosphate (R00959, EC 5.4.2.2). Catalysed by phosphomannomutase / phosphoglucomutase: CFF04554_0103.

Modules complete in this genome:
- Glycolysis, core module involving three-carbon compounds (M00002)
- Gluconeogenesis, oxaloacetate => fructose-6P (M00003)
- Pyruvate oxidation, pyruvate => acetyl-CoA (M00307)
